Tyrosine metabolism in Escherichia coli FRIK1990
Subsystem of AGORA2 Escherichia coli FRIK1990, a genome-scale metabolic model of Escherichia coli FRIK1990, version 2.01. It holds 9 reactions and 15 genes.

- 3,4-Dihydroxymandelaldehyde + proton + Nicotinamide adenine dinucleotide - reduced <-> 3,4-Dihydroxyphenylethyleneglycol + Nicotinamide adenine dinucleotide in the cytosol. 3, 4-Dihydroxyphenylethyleneglycol:NAD+ Oxidoreductase (EC 1.1.1.1), encoded by ECFRIK1990_RS10800 or ECFRIK1990_RS08985 or ECFRIK1990_RS01965 or ECFRIK1990_RS27560 or ECFRIK1990_RS23610.
- 2,5-dihydroxybenzoate + O2 <-> proton + Maleylpyruvate in the cytosol. Gentisate:oxygen 1,2-oxidoreductase (decyclizing), encoded by WP_000131688.1 or ECFRIK1990_RS15685.
- Maleylpyruvate <-> 3-Fumarylpyruvate in the cytosol. 3-Maleylpyruvate cis-trans-isomerase, encoded by WP_000861334.1.
- L-Arogenate + Nicotinamide adenine dinucleotide <-> Carbon dioxide + Nicotinamide adenine dinucleotide - reduced + L-tyrosine in the cytosol. Arogenate dehydrogenase (NAD+) (EC 1.3.1.43), encoded by 1005478.3.3261_10_23.peg.
- S-Adenosyl-L-methionine + Nicotinamide adenine dinucleotide phosphate - reduced + L-tyrosine <-> 5-Deoxyadenosine + proton + Iminoglycine + L-methionine + Nicotinamide adenine dinucleotide phosphate + p-Cresol in the cytosol. 2-iminoacetate synthase, encoded by 1005478.3.4727.peg.
- 2-Oxoglutarate + L-tyrosine <-> 3-(4-hydroxyphenyl)pyruvate + L-glutamate in the cytosol. Tyrosine Transaminase (EC 2.6.1.1, 2.6.1.5, 2.6.1.57, 2.6.1.9), encoded by 1005478.3.1051_16_21.peg or 1005478.3.1051_16_21.peg or 1005478.3.2601_20.peg or 1005478.3.4813_16.peg.
- 2 3-(4-hydroxyphenyl)pyruvate + O2 -> 2 4-hydroxyphenylacetate + 2 Carbon dioxide in the cytosol. 4-Hydroxyphenylpyruvate:oxygen oxidoreductase (decarboxylating), encoded by WP_000815358.1.
- Nicotinamide adenine dinucleotide + Prephenate -> 3-(4-hydroxyphenyl)pyruvate + Carbon dioxide + Nicotinamide adenine dinucleotide - reduced in the cytosol. prephenate dehydrogenase (EC 1.3.1.12), encoded by 1005478.3.3261_10_23.peg.
- Nicotinamide adenine dinucleotide phosphate + Prephenate -> 3-(4-hydroxyphenyl)pyruvate + Carbon dioxide + Nicotinamide adenine dinucleotide phosphate - reduced in the cytosol. PrephenateNADP+ oxidoreductase(decarboxylating) (EC 1.3.1.13), encoded by ECFRIK1990_RS18310.

Genes: 1005478.3.4727.peg, ECFRIK1990_RS10800, ECFRIK1990_RS08985, ECFRIK1990_RS01965, ECFRIK1990_RS27560, ECFRIK1990_RS23610, WP_000815358.1, WP_000131688.1, ECFRIK1990_RS15685, 1005478.3.3261_10_23.peg, WP_000861334.1, ECFRIK1990_RS18310, 1005478.3.1051_16_21.peg, 1005478.3.2601_20.peg, 1005478.3.4813_16.peg